Naphthalene degradation in Enterococcus gilvus CR1
Subsystem of AGORA2 Enterococcus gilvus CR1, a genome-scale metabolic model of Enterococcus gilvus CR1, version 2.01. It holds 3 reactions and 1 gene.

1. salicylate,NADH:oxygen oxidoreductase, EC 1.14.13.1
   4-Hydroxymethylsalicylate + 2 H+ + NADH + O2 → 4-Hydroxymethylcatechol + CO2 + H2O + NAD+  (cytosol)
   Genes: EGCR1_RS11675

2. salicylate,NADH:oxygen oxidoreductase, EC 1.14.13.1
   2 H+ + m-Cresotic acid + NADH + O2 → 4-Methylcatechol + CO2 + H2O + NAD+  (cytosol)
   Genes: EGCR1_RS11675

3. salicylate,NADH:oxygen oxidoreductase, EC 1.14.13.1
   3-Methylsalicylate + 2 H+ + NADH + O2 → 3-Methylcatechol + CO2 + H2O + NAD+  (cytosol)
   Genes: EGCR1_RS11675